Galactose metabolism in Leptospira interrogans serovar Bataviae
Subsystem of 312175.13 (emmamglass/PATHGENN), a genome-scale metabolic model of Leptospira interrogans serovar Bataviae. It holds 16 reactions and 11 genes.
The model file names no subsystems; reactions are grouped by the subsystem or pathway that their identifiers have in BiGG, VMH, KEGG or MetaCyc, so a group may be only a fragment of its pathway.
Identifiers like lil:LB_111 are KEGG genes, often of other species, which seem to stand in for this genome's matching genes.

- D-Tagatose 6-phosphate + CTP <-> CDP + D-Tagatose 1,6-biphosphate + H+ in the cytosol. CTP:D-Tagatose 6-phosphate 1-phosphotransferase (EC 2.7.1.11), encoded by lil:LB_111.
- ITP + D-Tagatose 6-phosphate <-> IDP + H+ + D-Tagatose 1,6-biphosphate in the cytosol. ITP:D-Tagatose 6-phosphate 1-phosphotransferase (EC 2.7.1.11), encoded by lil:LB_111.
- UTP + D-Tagatose 6-phosphate <-> UDP + H+ + D-Tagatose 1,6-biphosphate in the cytosol. UTP:D-Tagatose 6-phosphate 1-phosphotransferase (EC 2.7.1.11), encoded by lil:LB_111.
- ATP + D-Tagatose 6-phosphate <-> ADP + H+ + D-Tagatose 1,6-biphosphate in the cytosol. ATP:D-tagatose-6-phosphate 1-phosphotransferase (EC 2.7.1.11, 2.7.1.144, 2.7.1.56), encoded by lil:LB_111.
- Manninotriose + H2O <-> Galactose + Melibiose in the cytosol. Manninotriose Galactohydrolase (EC 3.2.1.22), encoded by lis:LIL_12491.
- Galactosylglycerol + H2O <-> Glycerol + Galactose in the cytosol. Galactosylglycerol Galactohydrolase (EC 3.2.1.22), encoded by lis:LIL_12491.
- Melibiitol + H2O <-> Galactose + Sorbitol in the cytosol. Melibiitol Galactohydrolase (EC 3.2.1.22), encoded by lis:LIL_12491.
- Epimelibiose + H2O <-> D-Mannose + Galactose in the cytosol. Epimelibiose Galactohydrolase (EC 3.2.1.22), encoded by lis:LIL_12491.
- Galactinol + H2O <-> Galactose + L-Inositol in the cytosol. 3-O-Alpha-D-Galactosyl-1D-Myo-Inositol Galactohydrolase (EC 3.2.1.22), encoded by lis:LIL_12491.
- H2O + O2 + Galactose -> D-Galactonate + H2O2 + H+ in the cytosol. Galactose Oxidase (EC 1.1.3.9), encoded by kphy:AOZ06_22185.
- ATP + Galactose <-> D-Galactose 1-phosphate + ADP + H+ in the cytosol. ATP:D-galactose 1-phosphotransferase (EC 2.7.1.6), encoded by lil:LA_3885.
- Melibiose + H2O <-> alpha-D-Galactose + ALPHA-D-GLUCOSE in the cytosol. Melibiose Galactohydrolase (EC 3.2.1.22), encoded by lis:LIL_12491.
- Melitose + H2O <-> Sucrose + alpha-D-Galactose in the cytosol. R06070 (EC 3.2.1.-, 3.2.1.22), encoded by lis:LIL_12491.
- H2O + Sucrose <-> D-Fructose + ALPHA-D-GLUCOSE in the cytosol. Sucrose Alpha-Glucohydrolase (EC 3.2.1.10, 3.2.1.20, 3.2.1.26), encoded by acm:AciX9_0202 or lil:LA_1466 or dco:SAMEA4475696_1400.
- Stachyose + H2O <-> Melitose + alpha-D-Galactose in the cytosol. R03634 (EC 3.2.1.22), encoded by lis:LIL_12491.
- UDP-glucose <-> UDP-galactose in the cytosol. 4-epimerase (EC 5.1.3.2), encoded by fcr:HYN56_01755 or lil:LA_1634 or lil:LA_3948 or lil:LA_4261.